One carbon pool by folate in an organism or community that the file does not name
Subsystem of SRR9206077.asm1 (Gibbons-Lab/2021_microbiome_course_data), a genome-scale metabolic model of an organism or community that the file does not name. It holds 3 reactions and 4 genes.
The model file names no subsystems; reactions are grouped by the subsystem or pathway that their identifiers have in BiGG, VMH, KEGG or MetaCyc, so a group may be only a fragment of its pathway.

1. Dihydrofolate reductase (NAD+), EC 1.5.1.3
   7,8-Dihydrofolate + H+ + NADH → NAD+ + 5,6,7,8-Tetrahydrofolate  (cytosol)
   Genes: k141_26_167

2. Glycine cleavage complex, EC 2.1.2.10
   S Aminomethyldihydrolipoylprotein CH6NS2X + 5,6,7,8-Tetrahydrofolate → Dihydrolipolprotein H2S2X + 5,10-Methylenetetrahydrofolate + Ammonium  (cytosol)
   Genes: k141_149_6 or (k141_149_6 and k141_40_4)

3. FGFT_1
   N1-(5-Phospho-D-ribosyl)glycinamide + H2O + 5,10-Methenyltetrahydrofolate → N2-Formyl-N1-(5-phospho-D-ribosyl)glycinamide + 2 H+ + 5,6,7,8-Tetrahydrofolate  (cytosol)
   Genes: k141_110_58

Genes: k141_26_167, k141_110_58, k141_149_6, k141_40_4